Biosynthesis of unsaturated fatty acids - Pseudomonas aeruginosa YL84
KEGG pathway paeg01040
Organism: Pseudomonas aeruginosa YL84 (Prokaryotes > Bacteria > other Gammaproteobacteria > Pseudomonas)
The steps and any description are KEGG's general ones. This genome's genes are matched to them by orthology.
Class: Metabolism > Lipid metabolism

Reactions:
Palmitoyl-CoA => Hexadecanoic acid. Palmitoyl-CoA + H2O <=> CoA + Hexadecanoic acid (R01274, EC 3.1.2.2, 3.1.2.20, 3.1.2.-). Catalysed by acyl-CoA thioesterase I: AI22_22740; acyl-CoA thioesterase II: AI22_28495; acyl-CoA thioesterase: AI22_04955.
Stearoyl-CoA => Oleoyl-CoA. Stearoyl-CoA + 2 Ferrocytochrome b5 + Oxygen + 2 H+ <=> Oleoyl-CoA + 2 Ferricytochrome b5 + 2 H2O (R02222, EC 1.14.19.1). Catalysed by stearoyl-CoA desaturase (Delta-9 desaturase): AI22_02470.
Links Stearoyl-CoA and Oleoyl-CoA. Stearoyl-CoA + NADPH + H+ + Oxygen <=> Oleoyl-CoA + NADP+ + 2 H2O (R12048, EC 1.14.19.-). Catalysed by NADPH-dependent stearoyl-CoA 9-desaturase: AI22_07455; stearoyl-CoA 9-desaturase NADPH oxidoreductase: AI22_07450.
Palmitoyl-CoA => Palmitoleoyl-CoA. Palmitoyl-CoA + 2 Ferrocytochrome b5 + Oxygen + 2 H+ <=> Palmitoleoyl-CoA + 2 Ferricytochrome b5 + 2 H2O (R12173, EC 1.14.19.1). Catalysed by stearoyl-CoA desaturase (Delta-9 desaturase): AI22_02470.
